Glycerophospholipid metabolism in Escherichia coli str. K-12 substr. MG1655 (part 1 of 2)
Subsystem of ReBMGly (HelgeMonsson/MasterThesis), a genome-scale metabolic model of Escherichia coli str. K-12 substr. MG1655. It holds 248 reactions and 26 genes.
The model file names no subsystems; reactions are grouped by the subsystem or pathway that their identifiers have in BiGG, VMH, KEGG or MetaCyc, so a group may be only a fragment of its pathway.

1. Acyl-(acyl carrier protein):phosphate acyltransferase (C12:0) (ACPPAT120)
   Dodecanoyl-ACP (n-C12:0ACP) + H+ + Phosphate => Acyl carrier protein + Dodecanoly-phosphate (n-C12:0)  (cytosol)
   Genes: acpP [b1094] and plsX [b1090]

2. Acyl-phosphate:glycerol-3-phosphate acyltransferase (C12:0) (APG3PAT120)
   Dodecanoly-phosphate (n-C12:0) + Glycerol 3-phosphate => 1-dodecanoyl-sn-glycerol 3-phosphate + H+ + Phosphate  (cytosol)
   Genes: plsY [b3059]

3. 1-tetradecanoyl-sn-glycerol 3-phosphate O-acyltransferase (n-C12:0) (AGPAT120), EC 2.3.1.51
   1-dodecanoyl-sn-glycerol 3-phosphate + Dodecanoyl-ACP (n-C12:0ACP) => Acyl carrier protein + 1,2-didodecanoyl-sn-glycerol 3-phosphate  (cytosol)
   Genes: plsC [b3018]

4. CDP-diacylglycerol synthetase (n-C12:0) (DASYN120), EC 2.7.7.41
   CTP + H+ + 1,2-didodecanoyl-sn-glycerol 3-phosphate => CDP-1,2-didodecanoylglycerol + Diphosphate  (cytosol)
   Genes: cdsA [b0175]

5. CDP-Diacylglycerol pyrophostatase (n-C12:0) (CDAPPA120), EC 3.6.1.26
   CDP-1,2-didodecanoylglycerol + H2O => CMP + 2 H+ + 1,2-didodecanoyl-sn-glycerol 3-phosphate  (cytosol)
   Genes: cdh [b3918]

6. Phosphatidate phosphatase (n-C12:0) (PAPA120)
   H2O + 1,2-didodecanoyl-sn-glycerol 3-phosphate => 1,2-Diacyl-sn-glycerol (didodecanoyl, n-C12:0) + Phosphate  (cytosol)
   Genes: pgpB [b1278]

7. Diacylglycerol kinase (n-C12:0) (DAGK120)
   1,2-Diacyl-sn-glycerol (didodecanoyl, n-C12:0) + ATP => ADP + H+ + 1,2-didodecanoyl-sn-glycerol 3-phosphate  (cytosol)
   Genes: dgkA [b4042]

8. Phosphatidylglycerol synthase (n-C12:0) (PGSA120), EC 2.7.8.5
   CDP-1,2-didodecanoylglycerol + Glycerol 3-phosphate => CMP + H+ + Phosphatidylglycerophosphate (didodecanoyl, n-C12:0)  (cytosol)
   Genes: pgsA [b1912]

9. Phosphatidylglycerol phosphate phosphatase (n-C14:0) (PGPP120), EC 3.1.3.27
   H2O + Phosphatidylglycerophosphate (didodecanoyl, n-C12:0) => Phosphatidylglycerol (didodecanoyl, n-C12:0) + Phosphate  (cytosol)
   Genes: pgpA [b0418] or pgpB [b1278]

10. Lysophospholipase L2 (acyltransferase, 2-acyl-glycerophosphoethanolamine, n-C12:0) (LPLIPAL2ATE120)
   2-Acyl-sn-glycero-3-phosphoethanolamine (n-C12:0) + Phosphatidylglycerol (didodecanoyl, n-C12:0) => Acyl phosphatidylglycerol (n-C12:0) + Sn-Glycero-3-phosphoethanolamine  (cytosol)
   Genes: pldB [b3825]

11. Glycerophosphodiester phosphodiesterase (Glycerophosphoethanolamine) (GPDDA2), EC 3.1.4.2, 3.1.4.46
   Sn-Glycero-3-phosphoethanolamine + H2O => Ethanolamine + Glycerol 3-phosphate + H+  (cytosol)
   Genes: ugpQ [b3449]

12. Acyl-phosphate:glycerol-3-phosphate acyltransferase (C14:0) (APG3PAT140)
   Glycerol 3-phosphate + Tetradecanoyl-phosphate (n-C14:0) => 1-tetradecanoyl-sn-glycerol 3-phosphate + H+ + Phosphate  (cytosol)
   Genes: plsY [b3059]

13. 1-tetradecanoyl-sn-glycerol 3-phosphate O-acyltransferase (n-C14:0) (AGPAT140), EC 2.3.1.51
   1-tetradecanoyl-sn-glycerol 3-phosphate + Myristoyl-ACP (n-C14:0ACP) => Acyl carrier protein + 1,2-ditetradecanoyl-sn-glycerol 3-phosphate  (cytosol)
   Genes: plsC [b3018]

14. CDP-diacylglycerol synthetase (n-C14:0) (DASYN140), EC 2.7.7.41
   CTP + H+ + 1,2-ditetradecanoyl-sn-glycerol 3-phosphate => CDP-1,2-ditetradecanoylglycerol + Diphosphate  (cytosol)
   Genes: cdsA [b0175]

15. CDP-Diacylglycerol pyrophostatase (n-C14:0) (CDAPPA140), EC 3.6.1.26
   CDP-1,2-ditetradecanoylglycerol + H2O => CMP + 2 H+ + 1,2-ditetradecanoyl-sn-glycerol 3-phosphate  (cytosol)
   Genes: cdh [b3918]

16. Phosphatidate phosphatase (n-C14:0) (PAPA140)
   H2O + 1,2-ditetradecanoyl-sn-glycerol 3-phosphate => 1,2-Diacyl-sn-glycerol (ditetradecanoyl, n-C14:0) + Phosphate  (cytosol)
   Genes: pgpB [b1278]

17. Diacylglycerol kinase (n-C14:0) (DAGK140)
   1,2-Diacyl-sn-glycerol (ditetradecanoyl, n-C14:0) + ATP => ADP + H+ + 1,2-ditetradecanoyl-sn-glycerol 3-phosphate  (cytosol)
   Genes: dgkA [b4042]

18. Phosphatidylglycerol synthase (n-C14:0) (PGSA140)
   CDP-1,2-ditetradecanoylglycerol + Glycerol 3-phosphate => CMP + H+ + Phosphatidylglycerophosphate (ditetradecanoyl, n-C14:0)  (cytosol)
   Genes: pgsA [b1912]

19. Phosphatidylglycerol phosphate phosphatase (n-C14:0) (PGPP140)
   H2O + Phosphatidylglycerophosphate (ditetradecanoyl, n-C14:0) => Phosphatidylglycerol (ditetradecanoyl, n-C14:0) + Phosphate  (cytosol)
   Genes: pgpA [b0418] or pgpB [b1278]

20. Lysophospholipase L2 (acyltransferase, 2-acyl-glycerophosphoethanolamine, n-C14:0) (LPLIPAL2ATE140)
   2-Acyl-sn-glycero-3-phosphoethanolamine (n-C14:0) + Phosphatidylglycerol (ditetradecanoyl, n-C14:0) => Acyl phosphatidylglycerol (n-C14:0) + Sn-Glycero-3-phosphoethanolamine  (cytosol)
   Genes: pldB [b3825]

21. Lysophospholipase L2 (acyltransferase, 2-acyl-glycerophosphoglycerol, n-C14:0) (LPLIPAL2ATG140)
   2-Acyl-sn-glycero-3-phosphoglycerol (n-C14:0) + Phosphatidylglycerol (ditetradecanoyl, n-C14:0) => Acyl phosphatidylglycerol (n-C14:0) + Glycerophosphoglycerol  (cytosol)
   Genes: pldB [b3825]

22. Glycerophosphodiester phosphodiesterase (Glycerophosphoglycerol) (GPDDA4), EC 3.1.4.46
   Glycerophosphoglycerol + H2O => Glycerol 3-phosphate + Glycerol + H+  (cytosol)
   Genes: ugpQ [b3449]

23. Acyl-phosphate:glycerol-3-phosphate acyltransferase (C14:1) (APG3PAT141)
   Glycerol 3-phosphate + Tetradecanoyl-phosphate (n-C14:1) => 1-tetradec-7-enoyl-sn-glycerol 3-phosphate + H+ + Phosphate  (cytosol)
   Genes: plsY [b3059]

24. 1-tetradec-7-enoyl-sn-glycerol 3-phosphate O-acyltransferase (n-C14:1) (AGPAT141), EC 2.3.1.51
   1-tetradec-7-enoyl-sn-glycerol 3-phosphate + Cis-tetradec-7-enoyl-[acyl-carrier protein] (n-C14:1) => Acyl carrier protein + 1,2-ditetradec-7-enoyl-sn-glycerol 3-phosphate  (cytosol)
   Genes: plsC [b3018]

25. CDP-diacylglycerol synthetase (n-C14:1) (DASYN141), EC 2.7.7.41
   CTP + H+ + 1,2-ditetradec-7-enoyl-sn-glycerol 3-phosphate => CDP-1,2-ditetradec-7-enoylglycerol + Diphosphate  (cytosol)
   Genes: cdsA [b0175]

26. CDP-Diacylglycerol pyrophostatase (n-C14:1) (CDAPPA141), EC 3.6.1.26
   CDP-1,2-ditetradec-7-enoylglycerol + H2O => CMP + 2 H+ + 1,2-ditetradec-7-enoyl-sn-glycerol 3-phosphate  (cytosol)
   Genes: cdh [b3918]

27. Phosphatidate phosphatase (n-C14:1) (PAPA141)
   H2O + 1,2-ditetradec-7-enoyl-sn-glycerol 3-phosphate => 1,2-Diacyl-sn-glycerol (ditetradec-7-enoyl, n-C14:1) + Phosphate  (cytosol)
   Genes: pgpB [b1278]

28. Diacylglycerol kinase (n-C14:1) (DAGK141)
   1,2-Diacyl-sn-glycerol (ditetradec-7-enoyl, n-C14:1) + ATP => ADP + H+ + 1,2-ditetradec-7-enoyl-sn-glycerol 3-phosphate  (cytosol)
   Genes: dgkA [b4042]

29. Phosphatidylglycerol synthase (n-C14:1) (PGSA141)
   CDP-1,2-ditetradec-7-enoylglycerol + Glycerol 3-phosphate => CMP + H+ + Phosphatidylglycerophosphate (ditetradec-7-enoyl, n-C14:1)  (cytosol)
   Genes: pgsA [b1912]

30. Phosphatidylglycerol phosphate phosphatase (n-C14:1) (PGPP141)
   H2O + Phosphatidylglycerophosphate (ditetradec-7-enoyl, n-C14:1) => Phosphatidylglycerol (ditetradec-7-enoyl, n-C14:1) + Phosphate  (cytosol)
   Genes: pgpA [b0418] or pgpB [b1278]

31. Lysophospholipase L2 (acyltransferase, 2-acyl-glycerophosphoethanolamine, n-C14:1) (LPLIPAL2ATE141)
   2-Acyl-sn-glycero-3-phosphoethanolamine (n-C14:1) + Phosphatidylglycerol (ditetradec-7-enoyl, n-C14:1) => Acyl phosphatidylglycerol (n-C14:1) + Sn-Glycero-3-phosphoethanolamine  (cytosol)
   Genes: pldB [b3825]

32. Lysophospholipase L2 (acyltransferase, 2-acyl-glycerophosphoglycerol, n-C14:1) (LPLIPAL2ATG141)
   2-Acyl-sn-glycero-3-phosphoglycerol (n-C14:1) + Phosphatidylglycerol (ditetradec-7-enoyl, n-C14:1) => Acyl phosphatidylglycerol (n-C14:1) + Glycerophosphoglycerol  (cytosol)
   Genes: pldB [b3825]

33. Phosphatidylserine syntase (n-C14:1) (PSSA141)
   CDP-1,2-ditetradec-7-enoylglycerol + L-Serine => CMP + H+ + Phosphatidylserine (ditetradec-7-enoyl, n-C14:1)  (cytosol)
   Genes: pssA [b2585]

34. Phosphatidylserine decarboxylase (n-C14:1) (PSD141)
   H+ + Phosphatidylserine (ditetradec-7-enoyl, n-C14:1) => CO2 + Phosphatidylethanolamine (ditetradec-7-enoyl, n-C14:1)  (cytosol)
   Genes: psd [b4160]

35. Acyl-phosphate:glycerol-3-phosphate acyltransferase (C16:0) (APG3PAT160)
   Glycerol 3-phosphate + Hexadecanoyl-phosphate (n-C16:0) => 1-hexadecanoyl-sn-glycerol 3-phosphate + H+ + Phosphate  (cytosol)
   Genes: plsY [b3059]

36. 1-hexadecanoyl-sn-glycerol 3-phosphate O-acyltransferase (n-C16:0) (AGPAT160), EC 2.3.1.51
   1-hexadecanoyl-sn-glycerol 3-phosphate + Palmitoyl-ACP (n-C16:0ACP) => Acyl carrier protein + 1,2-dihexadecanoyl-sn-glycerol 3-phosphate  (cytosol)
   Genes: plsC [b3018]

37. CDP-diacylglycerol synthetase (n-C16:0) (DASYN160), EC 2.7.7.41
   CTP + H+ + 1,2-dihexadecanoyl-sn-glycerol 3-phosphate => CDP-1,2-dihexadecanoylglycerol + Diphosphate  (cytosol)
   Genes: cdsA [b0175]

38. CDP-Diacylglycerol pyrophostatase (n-C16:0) (CDAPPA160), EC 3.6.1.26
   CDP-1,2-dihexadecanoylglycerol + H2O => CMP + 2 H+ + 1,2-dihexadecanoyl-sn-glycerol 3-phosphate  (cytosol)
   Genes: cdh [b3918]

39. Phosphatidate phosphatase (n-C16:0) (PAPA160), EC 3.1.3.4
   H2O + 1,2-dihexadecanoyl-sn-glycerol 3-phosphate => 1,2-Diacyl-sn-glycerol (dihexadecanoyl, n-C16:0) + Phosphate  (cytosol)
   Genes: pgpB [b1278]

40. Diacylglycerol kinase (n-C16:0) (DAGK160), EC 2.7.1.107
   1,2-Diacyl-sn-glycerol (dihexadecanoyl, n-C16:0) + ATP => ADP + H+ + 1,2-dihexadecanoyl-sn-glycerol 3-phosphate  (cytosol)
   Genes: dgkA [b4042]

41. Phosphatidylglycerol synthase (n-C16:0) (PGSA160), EC 2.7.8.5
   CDP-1,2-dihexadecanoylglycerol + Glycerol 3-phosphate => CMP + H+ + Phosphatidylglycerophosphate (dihexadecanoyl, n-C16:0)  (cytosol)
   Genes: pgsA [b1912]

42. Phosphatidylglycerol phosphate phosphatase (n-C16:0) (PGPP160), EC 3.1.3.27
   H2O + Phosphatidylglycerophosphate (dihexadecanoyl, n-C16:0) => Phosphatidylglycerol (dihexadecanoyl, n-C16:0) + Phosphate  (cytosol)
   Genes: pgpA [b0418] or pgpB [b1278]

43. Lysophospholipase L2 (acyltransferase, 2-acyl-glycerophosphoethanolamine, n-C16:0) (LPLIPAL2ATE160)
   2-Acyl-sn-glycero-3-phosphoethanolamine (n-C16:0) + Phosphatidylglycerol (dihexadecanoyl, n-C16:0) => Acyl phosphatidylglycerol (n-C16:0) + Sn-Glycero-3-phosphoethanolamine  (cytosol)
   Genes: pldB [b3825]

44. Lysophospholipase L2 (acyltransferase, 2-acyl-glycerophosphoglycerol, n-C16:0) (LPLIPAL2ATG160)
   2-Acyl-sn-glycero-3-phosphoglycerol (n-C16:0) + Phosphatidylglycerol (dihexadecanoyl, n-C16:0) => Acyl phosphatidylglycerol (n-C16:0) + Glycerophosphoglycerol  (cytosol)
   Genes: pldB [b3825]

45. Phosphatidylserine syntase (n-C16:0) (PSSA160), EC 2.7.8.8
   CDP-1,2-dihexadecanoylglycerol + L-Serine => CMP + H+ + Phosphatidylserine (dihexadecanoyl, n-C16:0)  (cytosol)
   Genes: pssA [b2585]

46. Phosphatidylserine decarboxylase (n-C16:0) (PSD160), EC 4.1.1.65
   H+ + Phosphatidylserine (dihexadecanoyl, n-C16:0) => CO2 + Phosphatidylethanolamine (dihexadecanoyl, n-C16:0)  (cytosol)
   Genes: psd [b4160]

47. Acyl-phosphate:glycerol-3-phosphate acyltransferase (C16:1) (APG3PAT161)
   Glycerol 3-phosphate + Hexadecanoyl-phosphate (n-C16:1) => 1-hexadec-9-enoyl-sn-glycerol 3-phosphate + H+ + Phosphate  (cytosol)
   Genes: plsY [b3059]

48. 1-hexadec-7-enoyl-sn-glycerol 3-phosphate O-acyltransferase (n-C16:1) (AGPAT161), EC 2.3.1.51
   1-hexadec-9-enoyl-sn-glycerol 3-phosphate + Cis-hexadec-9-enoyl-[acyl-carrier protein] (n-C16:1) => Acyl carrier protein + 1,2-dihexadec-9-enoyl-sn-glycerol 3-phosphate  (cytosol)
   Genes: plsC [b3018]

49. CDP-diacylglycerol synthetase (n-C16:1) (DASYN161), EC 2.7.7.41
   CTP + H+ + 1,2-dihexadec-9-enoyl-sn-glycerol 3-phosphate => CDP-1,2-dihexadec-9-enoylglycerol + Diphosphate  (cytosol)
   Genes: cdsA [b0175]

50. CDP-Diacylglycerol pyrophostatase (n-C16:1) (CDAPPA161), EC 3.6.1.26
   CDP-1,2-dihexadec-9-enoylglycerol + H2O => CMP + 2 H+ + 1,2-dihexadec-9-enoyl-sn-glycerol 3-phosphate  (cytosol)
   Genes: cdh [b3918]

51. Phosphatidate phosphatase (n-C16:1) (PAPA161)
   H2O + 1,2-dihexadec-9-enoyl-sn-glycerol 3-phosphate => 1,2-Diacyl-sn-glycerol (dihexadec-9-enoyl, n-C16:1) + Phosphate  (cytosol)
   Genes: pgpB [b1278]

52. Diacylglycerol kinase (n-C16:1) (DAGK161)
   1,2-Diacyl-sn-glycerol (dihexadec-9-enoyl, n-C16:1) + ATP => ADP + H+ + 1,2-dihexadec-9-enoyl-sn-glycerol 3-phosphate  (cytosol)
   Genes: dgkA [b4042]

53. Phosphatidylglycerol synthase (n-C16:1) (PGSA161), EC 2.7.8.5
   CDP-1,2-dihexadec-9-enoylglycerol + Glycerol 3-phosphate => CMP + H+ + Phosphatidylglycerophosphate (dihexadec-9-enoyl, n-C16:1)  (cytosol)
   Genes: pgsA [b1912]

54. Phosphatidylglycerol phosphate phosphatase (n-C16:1) (PGPP161), EC 3.1.3.27
   H2O + Phosphatidylglycerophosphate (dihexadec-9-enoyl, n-C16:1) => Phosphatidylglycerol (dihexadec-9-enoyl, n-C16:1) + Phosphate  (cytosol)
   Genes: pgpA [b0418] or pgpB [b1278]

55. Cyclopropane fatty acid synthase (Phosphatidylglycerol, n-C16:0) (CFAS160G), EC 2.1.1.79
   2 S-Adenosyl-L-methionine + Phosphatidylglycerol (dihexadec-9-enoyl, n-C16:1) => 2 S-Adenosyl-L-homocysteine + Cyclopropane phosphatidylglycerol (dihexadec-9,10-cyclo-anoyl, n-C16:0 cyclo) + 2 H+  (cytosol)
   Genes: cfa [b1661]

56. Lysophospholipase L2 (acyltransferase, 2-acyl-glycerophosphoethanolamine, n-C16:1) (LPLIPAL2ATE161)
   2-Acyl-sn-glycero-3-phosphoethanolamine (n-C16:1) + Phosphatidylglycerol (dihexadec-9-enoyl, n-C16:1) => Acyl phosphatidylglycerol (n-C16:1) + Sn-Glycero-3-phosphoethanolamine  (cytosol)
   Genes: pldB [b3825]

57. Lysophospholipase L2 (acyltransferase, 2-acyl-glycerophosphoglycerol, n-C16:1) (LPLIPAL2ATG161)
   2-Acyl-sn-glycero-3-phosphoglycerol (n-C16:1) + Phosphatidylglycerol (dihexadec-9-enoyl, n-C16:1) => Acyl phosphatidylglycerol (n-C16:1) + Glycerophosphoglycerol  (cytosol)
   Genes: pldB [b3825]

58. Phosphatidylserine syntase (n-C16:1) (PSSA161), EC 2.7.8.8
   CDP-1,2-dihexadec-9-enoylglycerol + L-Serine => CMP + H+ + Phosphatidylserine (dihexadec-9-enoyl, n-C16:1)  (cytosol)
   Genes: pssA [b2585]

59. Phosphatidylserine decarboxylase (n-C16:1) (PSD161), EC 4.1.1.65
   H+ + Phosphatidylserine (dihexadec-9-enoyl, n-C16:1) => CO2 + Phosphatidylethanolamine (dihexadec-9enoyl, n-C16:1)  (cytosol)
   Genes: psd [b4160]

60. Cyclopropane fatty acid synthase (Phosphatidylethanolamine, n-C16:0) (CFAS160E), EC 2.1.1.79
   2 S-Adenosyl-L-methionine + Phosphatidylethanolamine (dihexadec-9enoyl, n-C16:1) => 2 S-Adenosyl-L-homocysteine + Cyclopropane phosphatidylethanolamine (dihexadec-9,10-cyclo-anoyl, n-C16:0 cyclo) + 2 H+  (cytosol)
   Genes: cfa [b1661]

61. Acyl-phosphate:glycerol-3-phosphate acyltransferase (C18:0) (APG3PAT180)
   Glycerol 3-phosphate + Octadecanoyl-phosphate (n-C18:0) => 1-octadecanoyl-sn-glycerol 3-phosphate + H+ + Phosphate  (cytosol)
   Genes: plsY [b3059]

62. 1-octadecanoyl-sn-glycerol 3-phosphate O-acyltransferase (n-C18:0) (AGPAT180), EC 2.3.1.51
   1-octadecanoyl-sn-glycerol 3-phosphate + Octadecanoyl-ACP (n-C18:0ACP) => Acyl carrier protein + 1,2-dioctadecanoyl-sn-glycerol 3-phosphate  (cytosol)
   Genes: plsC [b3018]

63. CDP-diacylglycerol synthetase (n-C18:0) (DASYN180), EC 2.7.7.41
   CTP + H+ + 1,2-dioctadecanoyl-sn-glycerol 3-phosphate => CDP-1,2-dioctadecanoylglycerol + Diphosphate  (cytosol)
   Genes: cdsA [b0175]

64. CDP-Diacylglycerol pyrophostatase (n-C18:0) (CDAPPA180), EC 3.6.1.26
   CDP-1,2-dioctadecanoylglycerol + H2O => CMP + 2 H+ + 1,2-dioctadecanoyl-sn-glycerol 3-phosphate  (cytosol)
   Genes: cdh [b3918]

65. Phosphatidate phosphatase (n-C18:0) (PAPA180)
   H2O + 1,2-dioctadecanoyl-sn-glycerol 3-phosphate => 1,2-Diacyl-sn-glycerol (dioctadecanoyl, n-C18:0) + Phosphate  (cytosol)
   Genes: pgpB [b1278]

66. Diacylglycerol kinase (n-C18:0) (DAGK180)
   1,2-Diacyl-sn-glycerol (dioctadecanoyl, n-C18:0) + ATP => ADP + H+ + 1,2-dioctadecanoyl-sn-glycerol 3-phosphate  (cytosol)
   Genes: dgkA [b4042]

67. Phosphatidylglycerol synthase (n-C18:0) (PGSA180), EC 2.7.8.5
   CDP-1,2-dioctadecanoylglycerol + Glycerol 3-phosphate => CMP + H+ + Phosphatidylglycerophosphate (dioctadecanoyl, n-C18:0)  (cytosol)
   Genes: pgsA [b1912]

68. Phosphatidylglycerol phosphate phosphatase (n-C18:0) (PGPP180), EC 3.1.3.27
   H2O + Phosphatidylglycerophosphate (dioctadecanoyl, n-C18:0) => Phosphatidylglycerol (dioctadecanoyl, n-C18:0) + Phosphate  (cytosol)
   Genes: pgpA [b0418] or pgpB [b1278]

69. Lysophospholipase L2 (acyltransferase, 2-acyl-glycerophosphoethanolamine, n-C18:0) (LPLIPAL2ATE180)
   2-Acyl-sn-glycero-3-phosphoethanolamine (n-C18:0) + Phosphatidylglycerol (dioctadecanoyl, n-C18:0) => Acyl phosphatidylglycerol (n-C18:0) + Sn-Glycero-3-phosphoethanolamine  (cytosol)
   Genes: pldB [b3825]

70. Lysophospholipase L2 (acyltransferase, 2-acyl-glycerophosphoglycerol, n-C18:0) (LPLIPAL2ATG180)
   2-Acyl-sn-glycero-3-phosphoglycerol (n-C18:0) + Phosphatidylglycerol (dioctadecanoyl, n-C18:0) => Acyl phosphatidylglycerol (n-C18:0) + Glycerophosphoglycerol  (cytosol)
   Genes: pldB [b3825]

71. Phosphatidylserine syntase (n-C18:0) (PSSA180), EC 2.7.8.8
   CDP-1,2-dioctadecanoylglycerol + L-Serine => CMP + H+ + Phosphatidylserine (dioctadecanoyl, n-C18:0)  (cytosol)
   Genes: pssA [b2585]

72. Phosphatidylserine decarboxylase (n-C18:0) (PSD180), EC 4.1.1.65
   H+ + Phosphatidylserine (dioctadecanoyl, n-C18:0) => CO2 + Phosphatidylethanolamine (dioctadecanoyl, n-C18:0)  (cytosol)
   Genes: psd [b4160]

73. Acyl-phosphate:glycerol-3-phosphate acyltransferase (C18:1) (APG3PAT181)
   Glycerol 3-phosphate + Octadecanoyl-phosphate (n-C18:1) => 1-octadec-11-enoyl-sn-glycerol 3-phosphate + H+ + Phosphate  (cytosol)
   Genes: plsY [b3059]

74. 1-octadec-7-enoyl-sn-glycerol 3-phosphate O-acyltransferase (n-C18:1) (AGPAT181), EC 2.3.1.51
   1-octadec-11-enoyl-sn-glycerol 3-phosphate + Cis-octadec-11-enoyl-[acyl-carrier protein] (n-C18:1) => Acyl carrier protein + 1,2-dioctadec-11-enoyl-sn-glycerol 3-phosphate  (cytosol)
   Genes: plsC [b3018]

75. CDP-diacylglycerol synthetase (n-C18:1) (DASYN181), EC 2.7.7.41
   CTP + H+ + 1,2-dioctadec-11-enoyl-sn-glycerol 3-phosphate => CDP-1,2-dioctadec-11-enoylglycerol + Diphosphate  (cytosol)
   Genes: cdsA [b0175]

76. CDP-Diacylglycerol pyrophostatase (n-C18:1) (CDAPPA181), EC 3.6.1.26
   CDP-1,2-dioctadec-11-enoylglycerol + H2O => CMP + 2 H+ + 1,2-dioctadec-11-enoyl-sn-glycerol 3-phosphate  (cytosol)
   Genes: cdh [b3918]

77. Phosphatidate phosphatase (n-C18:1) (PAPA181)
   H2O + 1,2-dioctadec-11-enoyl-sn-glycerol 3-phosphate => 1,2-Diacyl-sn-glycerol (dioctadec-11-enoyl, n-C18:1) + Phosphate  (cytosol)
   Genes: pgpB [b1278]

78. Diacylglycerol kinase (n-C18:1) (DAGK181)
   1,2-Diacyl-sn-glycerol (dioctadec-11-enoyl, n-C18:1) + ATP => ADP + H+ + 1,2-dioctadec-11-enoyl-sn-glycerol 3-phosphate  (cytosol)
   Genes: dgkA [b4042]

79. Phosphatidylglycerol synthase (n-C18:1) (PGSA181), EC 2.7.8.5
   CDP-1,2-dioctadec-11-enoylglycerol + Glycerol 3-phosphate => CMP + H+ + Phosphatidylglycerophosphate (dioctadec-11-enoyl, n-C18:1)  (cytosol)
   Genes: pgsA [b1912]

80. Phosphatidylglycerol phosphate phosphatase (n-C18:1) (PGPP181), EC 3.1.3.27
   H2O + Phosphatidylglycerophosphate (dioctadec-11-enoyl, n-C18:1) => Phosphatidylglycerol (dioctadec-11-enoyl, n-C18:1) + Phosphate  (cytosol)
   Genes: pgpB [b1278] or pgpA [b0418]

81. Cyclopropane fatty acid synthase (Phosphatidylglycerol, n-C18:0) (CFAS180G), EC 2.1.1.79
   2 S-Adenosyl-L-methionine + Phosphatidylglycerol (dioctadec-11-enoyl, n-C18:1) => 2 S-Adenosyl-L-homocysteine + Cyclopropane phosphatidylglycerol (dioctadec-11,12-cyclo-anoyl, n-C18:0 cyclo) + 2 H+  (cytosol)
   Genes: cfa [b1661]

82. Lysophospholipase L2 (acyltransferase, 2-acyl-glycerophosphoethanolamine, n-C18:1) (LPLIPAL2ATE181)
   2-Acyl-sn-glycero-3-phosphoethanolamine (n-C18:1) + Phosphatidylglycerol (dioctadec-11-enoyl, n-C18:1) => Acyl phosphatidylglycerol (n-C18:1) + Sn-Glycero-3-phosphoethanolamine  (cytosol)
   Genes: pldB [b3825]

83. Lysophospholipase L2 (acyltransferase, 2-acyl-glycerophosphoglycerol, n-C18:1) (LPLIPAL2ATG181)
   2-Acyl-sn-glycero-3-phosphoglycerol (n-C18:1) + Phosphatidylglycerol (dioctadec-11-enoyl, n-C18:1) => Acyl phosphatidylglycerol (n-C18:1) + Glycerophosphoglycerol  (cytosol)
   Genes: pldB [b3825]

84. Phosphatidylserine syntase (n-C18:1) (PSSA181), EC 2.7.8.8
   CDP-1,2-dioctadec-11-enoylglycerol + L-Serine => CMP + H+ + Phosphatidylserine (dioctadec-11-enoyl, n-C18:1)  (cytosol)
   Genes: pssA [b2585]

85. Phosphatidylserine decarboxylase (n-C18:1) (PSD181), EC 4.1.1.65
   H+ + Phosphatidylserine (dioctadec-11-enoyl, n-C18:1) => CO2 + Phosphatidylethanolamine (dioctadec-11-enoyl, n-C18:1)  (cytosol)
   Genes: psd [b4160]

86. Cyclopropane fatty acid synthase (Phosphatidylethanolamine, n-C18:0) (CFAS180E), EC 2.1.1.79
   2 S-Adenosyl-L-methionine + Phosphatidylethanolamine (dioctadec-11-enoyl, n-C18:1) => 2 S-Adenosyl-L-homocysteine + Cyclopropane phosphatidylethanolamine (dioctadec-11,12-cyclo-anoyl, n-C18:0 cyclo) + 2 H+  (cytosol)
   Genes: cfa [b1661]

87. Glycerol-3-phosphate acyltransferase (C12:0) (G3PAT120), EC 2.3.1.15
   Dodecanoyl-ACP (n-C12:0ACP) + Glycerol 3-phosphate => 1-dodecanoyl-sn-glycerol 3-phosphate + Acyl carrier protein  (cytosol)
   Genes: acpP [b1094] and plsB [b4041]

88. Glycerol-3-phosphate acyltransferase (C14:0) (G3PAT140), EC 2.3.1.15
   Glycerol 3-phosphate + Myristoyl-ACP (n-C14:0ACP) => 1-tetradecanoyl-sn-glycerol 3-phosphate + Acyl carrier protein  (cytosol)
   Genes: acpP [b1094] and plsB [b4041]

89. Glycerol-3-phosphate acyltransferase (C14:1) (G3PAT141), EC 2.3.1.15
   Glycerol 3-phosphate + Cis-tetradec-7-enoyl-[acyl-carrier protein] (n-C14:1) => 1-tetradec-7-enoyl-sn-glycerol 3-phosphate + Acyl carrier protein  (cytosol)
   Genes: acpP [b1094] and plsB [b4041]

90. Glycerol-3-phosphate acyltransferase (C16:0) (G3PAT160), EC 2.3.1.15
   Glycerol 3-phosphate + Palmitoyl-ACP (n-C16:0ACP) => 1-hexadecanoyl-sn-glycerol 3-phosphate + Acyl carrier protein  (cytosol)
   Genes: acpP [b1094] and plsB [b4041]

91. Glycerol-3-phosphate acyltransferase (C16:1) (G3PAT161), EC 2.3.1.15
   Glycerol 3-phosphate + Cis-hexadec-9-enoyl-[acyl-carrier protein] (n-C16:1) => 1-hexadec-9-enoyl-sn-glycerol 3-phosphate + Acyl carrier protein  (cytosol)
   Genes: acpP [b1094] and plsB [b4041]

92. Glycerol-3-phosphate acyltransferase (C18:0) (G3PAT180), EC 2.3.1.15
   Glycerol 3-phosphate + Octadecanoyl-ACP (n-C18:0ACP) => 1-octadecanoyl-sn-glycerol 3-phosphate + Acyl carrier protein  (cytosol)
   Genes: acpP [b1094] and plsB [b4041]

93. Glycerol-3-phosphate acyltransferase (C18:1) (G3PAT181), EC 2.3.1.15
   Glycerol 3-phosphate + Cis-octadec-11-enoyl-[acyl-carrier protein] (n-C18:1) => 1-octadec-11-enoyl-sn-glycerol 3-phosphate + Acyl carrier protein  (cytosol)
   Genes: acpP [b1094] and plsB [b4041]

94. Phosphatidylserine syntase (n-C14:0) (PSSA140)
   CDP-1,2-ditetradecanoylglycerol + L-Serine => CMP + H+ + Phosphatidylserine (ditetradecanoyl, n-C14:0)  (cytosol)
   Genes: pssA [b2585]

95. Phosphatidylserine decarboxylase (n-C14:0) (PSD140)
   H+ + Phosphatidylserine (ditetradecanoyl, n-C14:0) => CO2 + Phosphatidylethanolamine (ditetradecanoyl, n-C14:0)  (cytosol)
   Genes: psd [b4160]

96. Lysophospholipase L2 (acyltransferase, 2-acyl-glycerophosphoglycerol, n-C12:0) (LPLIPAL2ATG120)
   2-Acyl-sn-glycero-3-phosphoglycerol (n-C12:0) + Phosphatidylglycerol (didodecanoyl, n-C12:0) => Acyl phosphatidylglycerol (n-C12:0) + Glycerophosphoglycerol  (cytosol)
   Genes: pldB [b3825]

97. Phosphatidylserine syntase (n-C12:0) (PSSA120), EC 2.7.8.8
   CDP-1,2-didodecanoylglycerol + L-Serine => CMP + H+ + Phosphatidylserine (didodecanoyl, n-C12:0)  (cytosol)
   Genes: pssA [b2585]

98. Phosphatidylserine decarboxylase (n-C12:0) (PSD120), EC 4.1.1.65
   H+ + Phosphatidylserine (didodecanoyl, n-C12:0) => CO2 + Phosphatidylethanolamine (didodecanoyl, n-C12:0)  (cytosol)
   Genes: psd [b4160]

99. Acylphosphatase (C12:0) (APH120)
   Dodecanoly-phosphate (n-C12:0) + H2O => Dodecanoate (n-C12:0) + 2 H+ + Phosphate  (cytosol)
   Genes: yccX [b0968]

100. 2-acyl-glycerophospho-ethanolamine acyltransferase (n-C12:0) (2AGPEAT120)
   2-Acyl-sn-glycero-3-phosphoethanolamine (n-C12:0) + ATP + Dodecanoate (n-C12:0) => AMP + Phosphatidylethanolamine (didodecanoyl, n-C12:0) + Diphosphate  (cytosol)
   Genes: aas [b2836]

101. 2-acyl-glycerophospho-glycerol acyltransferase (n-C12:0) (2AGPGAT120)
   2-Acyl-sn-glycero-3-phosphoglycerol (n-C12:0) + ATP + Dodecanoate (n-C12:0) => AMP + Phosphatidylglycerol (didodecanoyl, n-C12:0) + Diphosphate  (cytosol)
   Genes: aas [b2836]

102. Acyl-(acyl carrier protein):phosphate acyltransferase (C14:0) (ACPPAT140)
   H+ + Myristoyl-ACP (n-C14:0ACP) + Phosphate => Acyl carrier protein + Tetradecanoyl-phosphate (n-C14:0)  (cytosol)
   Genes: acpP [b1094] and plsX [b1090]

103. Acylphosphatase (C14:0) (APH140)
   H2O + Tetradecanoyl-phosphate (n-C14:0) => 2 H+ + Phosphate + Tetradecanoate (n-C14:0)  (cytosol)
   Genes: yccX [b0968]

104. 2-acyl-glycerophospho-ethanolamine acyltransferase (n-C14:0) (2AGPEAT140)
   2-Acyl-sn-glycero-3-phosphoethanolamine (n-C14:0) + ATP + Tetradecanoate (n-C14:0) => AMP + Phosphatidylethanolamine (ditetradecanoyl, n-C14:0) + Diphosphate  (cytosol)
   Genes: aas [b2836]

105. 2-acyl-glycerophospho-glycerol acyltransferase (n-C14:0) (2AGPGAT140)
   2-Acyl-sn-glycero-3-phosphoglycerol (n-C14:0) + ATP + Tetradecanoate (n-C14:0) => AMP + Phosphatidylglycerol (ditetradecanoyl, n-C14:0) + Diphosphate  (cytosol)
   Genes: aas [b2836]

106. Acyl-(acyl carrier protein):phosphate acyltransferase (C14:1) (ACPPAT141)
   H+ + Phosphate + Cis-tetradec-7-enoyl-[acyl-carrier protein] (n-C14:1) => Acyl carrier protein + Tetradecanoyl-phosphate (n-C14:1)  (cytosol)
   Genes: acpP [b1094] and plsX [b1090]

107. Acylphosphatase (C14:1) (APH141)
   H2O + Tetradecanoyl-phosphate (n-C14:1) => 2 H+ + Phosphate + Tetradecenoate (n-C14:1)  (cytosol)
   Genes: yccX [b0968]

108. 2-acyl-glycerophospho-ethanolamine acyltransferase (n-C14:1) (2AGPEAT141)
   2-Acyl-sn-glycero-3-phosphoethanolamine (n-C14:1) + ATP + Tetradecenoate (n-C14:1) => AMP + Phosphatidylethanolamine (ditetradec-7-enoyl, n-C14:1) + Diphosphate  (cytosol)
   Genes: aas [b2836]

109. 2-acyl-glycerophospho-glycerol acyltransferase (n-C14:1) (2AGPGAT141)
   2-Acyl-sn-glycero-3-phosphoglycerol (n-C14:1) + ATP + Tetradecenoate (n-C14:1) => AMP + Phosphatidylglycerol (ditetradec-7-enoyl, n-C14:1) + Diphosphate  (cytosol)
   Genes: aas [b2836]

110. Acyl-(acyl carrier protein):phosphate acyltransferase (C16:0) (ACPPAT160)
   H+ + Palmitoyl-ACP (n-C16:0ACP) + Phosphate => Acyl carrier protein + Hexadecanoyl-phosphate (n-C16:0)  (cytosol)
   Genes: acpP [b1094] and plsX [b1090]

111. Acylphosphatase (C16:0) (APH160)
   H2O + Hexadecanoyl-phosphate (n-C16:0) => 2 H+ + Hexadecanoate (n-C16:0) + Phosphate  (cytosol)
   Genes: yccX [b0968]

112. 2-acyl-glycerophospho-ethanolamine acyltransferase (n-C16:0) (2AGPEAT160), EC 2.3.1.40
   2-Acyl-sn-glycero-3-phosphoethanolamine (n-C16:0) + ATP + Hexadecanoate (n-C16:0) => AMP + Phosphatidylethanolamine (dihexadecanoyl, n-C16:0) + Diphosphate  (cytosol)
   Genes: aas [b2836]

113. 2-acyl-glycerophospho-glycerol acyltransferase (n-C16:0) (2AGPGAT160)
   2-Acyl-sn-glycero-3-phosphoglycerol (n-C16:0) + ATP + Hexadecanoate (n-C16:0) => AMP + Phosphatidylglycerol (dihexadecanoyl, n-C16:0) + Diphosphate  (cytosol)
   Genes: aas [b2836]

114. Acyl-(acyl carrier protein):phosphate acyltransferase (C16:1) (ACPPAT161)
   H+ + Cis-hexadec-9-enoyl-[acyl-carrier protein] (n-C16:1) + Phosphate => Acyl carrier protein + Hexadecanoyl-phosphate (n-C16:1)  (cytosol)
   Genes: acpP [b1094] and plsX [b1090]

115. Acylphosphatase (C16:1) (APH161)
   H2O + Hexadecanoyl-phosphate (n-C16:1) => 2 H+ + Hexadecenoate (n-C16:1) + Phosphate  (cytosol)
   Genes: yccX [b0968]

116. 2-acyl-glycerophospho-ethanolamine acyltransferase (n-C16:1) (2AGPEAT161)
   2-Acyl-sn-glycero-3-phosphoethanolamine (n-C16:1) + ATP + Hexadecenoate (n-C16:1) => AMP + Phosphatidylethanolamine (dihexadec-9enoyl, n-C16:1) + Diphosphate  (cytosol)
   Genes: aas [b2836]

117. 2-acyl-glycerophospho-glycerol acyltransferase (n-C16:1) (2AGPGAT161)
   2-Acyl-sn-glycero-3-phosphoglycerol (n-C16:1) + ATP + Hexadecenoate (n-C16:1) => AMP + Phosphatidylglycerol (dihexadec-9-enoyl, n-C16:1) + Diphosphate  (cytosol)
   Genes: aas [b2836]

118. Acyl-(acyl carrier protein):phosphate acyltransferase (C18:0) (ACPPAT180)
   H+ + Octadecanoyl-ACP (n-C18:0ACP) + Phosphate => Acyl carrier protein + Octadecanoyl-phosphate (n-C18:0)  (cytosol)
   Genes: acpP [b1094] and plsX [b1090]

119. Acylphosphatase (C18:0) (APH180)
   H2O + Octadecanoyl-phosphate (n-C18:0) => 2 H+ + Octadecanoate (n-C18:0) + Phosphate  (cytosol)
   Genes: yccX [b0968]

120. 2-acyl-glycerophospho-ethanolamine acyltransferase (n-C18:0) (2AGPEAT180), EC 2.3.1.40
   2-Acyl-sn-glycero-3-phosphoethanolamine (n-C18:0) + ATP + Octadecanoate (n-C18:0) => AMP + Phosphatidylethanolamine (dioctadecanoyl, n-C18:0) + Diphosphate  (cytosol)
   Genes: aas [b2836]

121. 2-acyl-glycerophospho-glycerol acyltransferase (n-C18:0) (2AGPGAT180)
   2-Acyl-sn-glycero-3-phosphoglycerol (n-C18:0) + ATP + Octadecanoate (n-C18:0) => AMP + Phosphatidylglycerol (dioctadecanoyl, n-C18:0) + Diphosphate  (cytosol)
   Genes: aas [b2836]

122. Acyl-(acyl carrier protein):phosphate acyltransferase (C18:1) (ACPPAT181)
   H+ + Cis-octadec-11-enoyl-[acyl-carrier protein] (n-C18:1) + Phosphate => Acyl carrier protein + Octadecanoyl-phosphate (n-C18:1)  (cytosol)
   Genes: acpP [b1094] and plsX [b1090]

123. Acylphosphatase (C18:1) (APH181)
   H2O + Octadecanoyl-phosphate (n-C18:1) => 2 H+ + Octadecenoate (n-C18:1) + Phosphate  (cytosol)
   Genes: yccX [b0968]

124. 2-acyl-glycerophospho-ethanolamine acyltransferase (n-C18:1) (2AGPEAT181)
   2-Acyl-sn-glycero-3-phosphoethanolamine (n-C18:1) + ATP + Octadecenoate (n-C18:1) => AMP + Phosphatidylethanolamine (dioctadec-11-enoyl, n-C18:1) + Diphosphate  (cytosol)
   Genes: aas [b2836]

125. 2-acyl-glycerophospho-glycerol acyltransferase (n-C18:1) (2AGPGAT181)
   2-Acyl-sn-glycero-3-phosphoglycerol (n-C18:1) + ATP + Octadecenoate (n-C18:1) => AMP + Phosphatidylglycerol (dioctadec-11-enoyl, n-C18:1) + Diphosphate  (cytosol)
   Genes: aas [b2836]